Fatty Acid Degradation in Alistipes putredinis DSM 17216
Subsystem of 445970.5 (emmamglass/ProbioticsAndWomensHealth), a genome-scale metabolic model of Alistipes putredinis DSM 17216. It holds 5 reactions and 5 genes.
The model file names no subsystems; reactions are grouped by the subsystem or pathway that their identifiers have in BiGG, VMH, KEGG or MetaCyc, so a group may be only a fragment of its pathway.
Gene identifiers with a prefix, such as lbj:LBJ_1648, appear to be sequence matches in KEGG and can belong to other species.

reaction | equation | compartment | EC | gene rule | PMID
rxn31412_c: Butanoyl-CoA:oxygen 2-oxidoreductase | Butyryl-CoA + FAD ⇌ Crotonyl-CoA + FADH2 | cytosol | 1.3.3.6, 1.3.8.1, 1.3.99.- | lbj:LBJ_1648 or ctc:CTC_01387 or fnu:FN1424 or osp:Odosp_3179 | -
rxn31441_c: Lauroyl-CoA:(acceptor) 2,3-oxidoreductase | (2E)-Dodecenoyl-CoA + FADH2 → Lauroyl-CoA + FAD | cytosol | 1.3.3.6, 1.3.99.-, 1.3.99.13 | lbj:LBJ_1648 | -
rxn31439_c: Octanoyl-CoA:oxygen 2-oxidoreductase | (2E)-Octenoyl-CoA + FADH2 → Octanoyl-CoA + FAD | cytosol | 1.3.3.6, 1.3.99.-, 1.3.99.13 | lbj:LBJ_1648 | -
rxn31451_c: Decanoyl-CoA:(acceptor) 2,3-oxidoreductase | (2E)-Decenoyl-CoA + FADH2 → Decanoyl-CoA + FAD | cytosol | 1.3.3.6, 1.3.99.-, 1.3.99.13 | lbj:LBJ_1648 | -
rxn05871_c: primary_alcohol:NAD+ oxidoreductase | 1-Alcohol + NAD ⇌ RCHO + NADH + H+ | cytosol | 1.1.1.1, 1.1.1.71 | mmp:MMP0802 | -

Genes: lbj:LBJ_1648, ctc:CTC_01387, fnu:FN1424, osp:Odosp_3179, mmp:MMP0802